Cardiolipin Biosynthesis CL(14:1(11Z)/16:0/16:1(11Z)/26:0) (SMP0009137, PW009995)

Organism: Saccharomyces cerevisiae
Category: Metabolic

Summary
The biosynthesis of cardiolipin (CL) begins in the endoplasmic reticulum. Glycerone phosphate interacts with an NADPH resulting in the release of NADP and glycerol 3-phosphate. Glycerol 3-phosphate reacts with glycerol-3-phosphate O-acyltransferase resulting in the release of 1-acyl-sn-glycerol 3-phosphate (lysophosphatidic acid or LysoPA). The resulting compound reacts with an acyl-CoA via lysophosphatidate acyltransferase, resulting in the release of a phosphatidic acid (PA or 1,2-diacyl-sn-glycerol 3-phosphate). Phosphatidic acid is transported to the mitochondrial outer membrane. Once in, it gets transported into the mitochondrial inner membrane. The phosphatidic acid reacts with cytidine triphosphate through a phosphatidate cytidyltransferase resulting in the release of a CDP-diacylglycerol (CDP-DG). The resulting compound reacts with a glycerol 3-phosphate through a CDP-diacylglycerol-glycerol-3-phosphate 3-phosphatidyltransferase resulting in the release of cytidine monophosphate and phosphatidylglycerophosphate (PGP). PGP reacts with phosphatidylglycerophosphatase GEP4 resulting in the release of phosphatidylglycerol (PG). PG reacts with a CDP-DG through a cardiolipin synthase resulting in the release of CL and cytidine monophosphate. Cardiolipin remodelling begins with the removal of an acyl chain to form 1-monolysocardiolipin (1-MLCL) via the lipase Cld1p. This is followed by the enzyme Taz1p transferring an acyl chain from a phospholipid (e.g. phosphatidylcholine) to reform cardiolipin.

Steps
1. Hydrogen Ion + Glycerone phosphate + NADPH => NADP + Glycerol 3-phosphate
2. (2E)-Hexadecenoyl-CoA + Glycerol 3-phosphate => Coenzyme A + 1-palmitoylglycerol 3-phosphate; catalysed by Glycerol-3-phosphate O-acyltransferase (GPT2, SCT1)
3. Palmityl-CoA + 1-palmitoylglycerol 3-phosphate => Coenzyme A + PA(14:1(11Z)/16:0); catalysed by oleoyl-CoA: lysophosphatidate acyltransferase (LOA1, ALE1, TGL4, SLC1, TGL5)
4. Transport: PA(14:1(11Z)/16:0) [Mitochondrial Outer Membrane] => PA(14:1(11Z)/16:0) [Inner Membrane]; transporter: Ups1/Mdm35p heterodimer (UPS1, MDM35)
5. Transport: PA(14:1(11Z)/16:0) [Endoplasmic Reticulum] => PA(14:1(11Z)/16:0) [Mitochondrial Outer Membrane]; transporter: ERMES COMPLEX (MMM1, MDM12, MDM10, MDM34)
6. PA(14:1(11Z)/16:0) + Cytidine triphosphate + Hydrogen Ion => CDP-DG(14:1(11Z)/16:0) + Pyrophosphate; catalysed by Phosphatidate cytidylyltransferase (CDS1, TAM41); EC 2.7.7.41
7. CDP-DG(14:1(11Z)/16:0) + Glycerol 3-phosphate => Cytidine monophosphate + PGP(14:1(11Z)/16:0) + Hydrogen Ion; catalysed by CDP-diacylglycerol--glycerol-3-phosphate 3-phosphatidyltransferase (PGS1); EC 2.7.8.5
8. Water + PGP(14:1(11Z)/16:0) => PG(14:1(11Z)/16:0) + Phosphate; catalysed by Phosphatidylglycerophosphatase GEP4, mitochondrial (GEP4); EC 3.1.3.27
9. CDP-DG(16:1(11Z)/26:0) + PG(14:1(11Z)/16:0) => Cytidine monophosphate + CL(14:1(11Z)/16:0/16:1(11Z)/26:0) + Hydrogen Ion; catalysed by Cardiolipin synthase (CMP-forming) (CRD1); EC 2.7.8.41
10. CL(14:1(11Z)/16:0/16:1(11Z)/26:0) => CL(14:1(11Z)/16:0/16:1(11Z)/26:0) (the change is not specified)
11. CL(14:1(11Z)/16:0/16:1(11Z)/26:0) => 1-MLCL(0:0/16:0/16:0/16:0); catalysed by lipase Cldp1 (CENPK1137D_3078)
12. 1-MLCL(0:0/16:0/16:0/16:0) => 2-MLCL(16:0/16:0/16:0/0:0)
13. 2-MLCL(16:0/16:0/16:0/0:0) => 2-MLCL(16:0/16:0/16:0/0:0) (the change is not specified)
14. 2-MLCL(16:0/16:0/16:0/0:0) => CL(14:1(11Z)/16:0/16:1(11Z)/26:0); catalysed by transacylase Taz1p (CENPK1137D_1833)

Proteins
Glycerol-3-phosphate O-acyltransferase 2 (GPT2, P36148); Glycerol-3-phosphate O-acyltransferase 1 (SCT1, P32784); acyl-CoA:lyso-phospholipid acyltransferase (ALE1, Q08548); Probable 1-acyl-sn-glycerol-3-phosphate acyltransferase (SLC1, P33333); Lipase 4 (TGL4, P36165); Lysophosphatidic acid:oleoyl-CoA acyltransferase 1 (LOA1, Q06508); Lipase 5 (TGL5, Q12043); CDP-diacylglycerol--glycerol-3-phosphate 3-phosphatidyltransferase (PGS1, P25578); Phosphatidate cytidylyltransferase, mitochondrial (TAM41, P53230); Phosphatidylglycerophosphatase GEP4, mitochondrial (GEP4, P38812); Protein UPS1, mitochondrial (UPS1, Q05776); Mitochondrial distribution and morphology protein 34 (MDM34, P53083); Phosphatidate cytidylyltransferase (CDS1, P38221); Mitochondrial distribution and morphology protein 35 (MDM35, O60200); Maintenance of mitochondrial morphology protein 1 (MMM1, P41800); Mitochondrial distribution and morphology protein 10 (MDM10, P18409); Mitochondrial distribution and morphology protein 12 (MDM12, Q92328); Cardiolipin synthase (CMP-forming) (CRD1, Q07560); lipase Cldp1 (CENPK1137D_3078, N1P9W4); transacylase Taz1p (CENPK1137D_1833, N1NWI7)

Metabolites
(2E)-Hexadecenoyl-CoA; 1-MLCL(0:0/16:0/16:0/16:0); 1-palmitoylglycerol 3-phosphate; 2-MLCL(16:0/16:0/16:0/0:0); CDP-DG(14:1(11Z)/16:0); CDP-DG(16:1(11Z)/26:0); CL(14:1(11Z)/16:0/16:1(11Z)/26:0); Coenzyme A; Cytidine monophosphate; Cytidine triphosphate; Glycerol 3-phosphate; Glycerone phosphate; Hydrogen Ion; NADP; NADPH; PA(14:1(11Z)/16:0); PG(14:1(11Z)/16:0); PGP(14:1(11Z)/16:0); Palmityl-CoA; Phosphate; Pyrophosphate; Water